A KEGG organism pathway
Organism: Streptococcus thermophilus ASCC 1275 (Prokaryotes > Bacteria > Bacilli > Streptococcus)
Projected from a reference pathway through KEGG orthologs, so not all of it need apply to this organism.
Only part of this genome's gene assignments is listed here.

## Reactions
- Benzoyl phosphate => Benzoate. Benzoyl phosphate + H2O <=> Benzoate + Orthophosphate (R01421, EC 3.6.1.7). Catalysed by acylphosphatase: T303_02435.

Name of this pathway: Aminobenzoate degradation - Streptococcus thermophilus ASCC 1275
KEGG pathway sthe00627
Class: Metabolism > Xenobiotics biodegradation and metabolism
